One subsystem of Lactobacillus murinus strain UBA3411 (Tjmoutinho/Lactobacillus), a genome-scale metabolic model of Ligilactobacillus murinus: 6 reactions and 5 genes.
The model file names no subsystems; reactions are grouped by the subsystem or pathway that their identifiers have in BiGG, VMH, KEGG or MetaCyc, so a group may be only a fragment of its pathway.

1. chenodeoxycholoyltaurine amidohydrolase, EC 3.5.1.24, 3.5.1.74
   H2O + Taurochenodeoxycholate ⇌ Taurine + Chenodiol  (cytosol)
   Genes: 1622_._17_._peg_._1276 or 1622_._17_._peg_._424

2. Taurocholate amidohydrolase, EC 3.5.1.24
   H2O + Taurocholate ⇌ Taurine + Cholate  (cytosol)
   Genes: 1622_._17_._peg_._1276 or 1622_._17_._peg_._424

3. Glycocholate amidohydrolase, EC 3.5.1.24
   H2O + Glycocholate ⇌ Glycine + Cholate  (cytosol)
   Genes: 1622_._17_._peg_._1276 or 1622_._17_._peg_._424

4. Glycochenodeoxycholate amidohydrolase, EC 3.5.1.24
   H2O + Glycochenodeoxycholate ⇌ Glycine + Chenodiol  (cytosol)
   Genes: 1622_._17_._peg_._1276 or 1622_._17_._peg_._424

5. 3alpha,7alpha,12alpha-trihydroxy-5beta-cholanoyl-CoA:propanoyl-CoA C-acyltransferase, EC 2.3.1.176
   Propionyl-CoA + Choloyl-CoA ⇌ CoA + 3alpha,7alpha,12alpha-Trihydroxy-5beta-24-oxocholestanoyl-CoA  (cytosol)
   Genes: 1622_._17_._peg_._249 or 1622_._17_._peg_._545 or 1622_._17_._peg_._572

6. Propanoyl-CoA:acetyl-CoA C-acyltransferase, EC 2.3.1.176
   Propionyl-CoA + Chenodeoxycholoyl-CoA ⇌ CoA + 3alpha,7alpha-Dihydroxy-5beta-24-oxocholestanoyl-CoA  (cytosol)
   Genes: 1622_._17_._peg_._249 or 1622_._17_._peg_._545 or 1622_._17_._peg_._572

Subsystem: Primary bile acid biosynthesis